AGORA2 Streptococcus agalactiae STIR CD 01: Nucleotide interconversion
Organism: Streptococcus agalactiae STIR CD 01
70 reactions and 49 genes.

1. 2,3-Cyclic UMP 3-nucleotidohydrolase, EC 3.1.4.16
   2,3-cyclic UMP(1-) + H2O → 3-UMP(2-) + H+  (cytosol)
   Genes: WP_000033928.1 or SAG0120_RS0103915

2. 2,3-Cyclic CMP 3-nucleotidohydrolase, EC 3.1.4.16
   2,3-Cyclic CMP + H2O → 3-cmp + H+  (cytosol)
   Genes: SAG0120_RS0103915 or WP_000033928.1

3. 2,3-Cyclic AMP 3-nucleotidohydrolase, EC 3.1.4.16
   2,3-Cyclic AMP + H2O → 3-AMP(2-) + H+  (cytosol)
   Genes: SAG0120_RS0103915 or WP_000033928.1

4. 2,3-Cyclic GMP 3-nucleotidohydrolase, EC 3.1.4.16
   2,3-Cyclic GMP + H2O → 3-GMP + H+  (cytosol)
   Genes: WP_000033928.1 or SAG0120_RS0103915

5. Adenylate Kinase, EC 2.7.4.3
   AMP + ATP ⇌ 2 ADP  (cytosol)
   Genes: 1154844.3.890_17.peg

6. Adentylate Kinase (GTP), EC 2.7.4.10, 2.7.4.4
   AMP + GTP ⇌ ADP + GDP  (cytosol)
   Genes: 1154844.3.890_17.peg

7. Adenylate Cyclase, EC 4.6.1.1
   ATP → 3,5-cyclic AMP(1-) + Diphosphate  (cytosol)
   Genes: (SAG0120_RS0108410 or QOR44_RS05475 [WP_000149082.1]) or (SAG0120_RS0108410 or QOR44_RS05475 [WP_000149082.1])

8. ADPribose Diphosphatase, EC 3.6.1.13
   ADPribose + H2O → AMP + 2 H+ + alpha-D-Ribose 5-phosphate  (cytosol)
   Genes: SAG0120_RS0101075 or QOR44_RS07540 [WP_000344991.1]

9. 3, 5-Bisphosphate Nucleotidase, EC 3.1.3.7, 3.1.3.97
   H2O + adenosine 3,5-bismonophosphate(4-) → AMP + phosphate  (cytosol)

10. ATPcytidine 5-Phosphotransferase, EC 2.7.1.213, 2.7.1.48
   ATP + Cytidine → ADP + CMP + H+  (cytosol)
   Genes: SAG0120_RS0106005 or udk [WP_001227823.1]

11. cytidine kinase (GTP), EC 2.7.1.213, 2.7.1.48
   Cytidine + GTP → CMP + GDP + H+  (cytosol)
   Genes: SAG0120_RS0106005 or udk [WP_001227823.1]

12. Cytidylate Kinase (CMP), EC 2.7.4.14, 2.7.4.25
   ATP + CMP ⇌ ADP + CDP  (cytosol)
   Genes: SAG0120_RS0109520 or WP_001084717.1

13. adenylate kinase (CTP)
   AMP + CTP ⇌ ADP + CDP  (cytosol)
   Genes: 1154844.3.890_17.peg

14. Nucleoside-Diphosphate Kinase (ATP:CDP), EC 2.7.4.6
   ATP + CDP ⇌ ADP + CTP  (cytosol)
   Genes: SAG0120_RS0102445 or WP_000438314.1

15. ribonucleoside-triphosphate reductase (CTP), EC 1.17.4.2
   CTP + Reduced thioredoxin → dCTP + H2O + Oxidized thioredoxin  (cytosol)
   Genes: SAG0120_RS0100175

16. adenylate kinase (dCTP)
   AMP + dCTP ⇌ ADP + dCDP  (cytosol)
   Genes: 1154844.3.890_17.peg

17. Cytidylate Kinase (dCMP), EC 2.7.4.13, 2.7.4.14, 2.7.4.25
   ATP + dCMP ⇌ ADP + dCDP  (cytosol)
   Genes: SAG0120_RS0109520 or WP_001084717.1

18. Nucleoside-Diphosphate Kinase (ATP:dCDP), EC 2.7.4.6
   ATP + dCDP ⇌ ADP + dCTP  (cytosol)
   Genes: SAG0120_RS0102445 or WP_000438314.1

19. Ribonucleoside-Diphosphate Reductase (CDP), EC 1.17.4.1
   CDP + Reduced thioredoxin → dCDP + H2O + Oxidized thioredoxin  (cytosol)
   Genes: (SAG0120_RS0103920 or SAG0120_RS0104345) and (SAG0120_RS0106040 or SAG0120_RS0104350) and (SAG0120_RS0106045 or SAG0120_RS0104340)

20. Deoxyuridine Kinase (ATP:Deoxyuridine), EC 2.7.1.145, 2.7.1.21
   ATP + Deoxyuridine → ADP + dUMP + H+  (cytosol)
   Genes: SAG0120_RS0108495 or QOR44_RS05390 [WP_000068109.1]

21. Thymidylate Synthase, EC 2.1.1.45
   dUMP + 5,10-Methylenetetrahydrofolate → 7,8-Dihydrofolate + dTMP  (cytosol)
   Genes: 1154844.3.1782_20.peg

22. DTMP Kinase, EC 2.7.4.12, 2.7.4.13, 2.7.4.9
   ATP + dTMP → ADP + dTDP  (cytosol)
   Genes: WP_000715592.1 or SAG0120_RS0102640

23. adenylate kinase (dTTP)
   AMP + dTTP ⇌ ADP + dTDP  (cytosol)
   Genes: 1154844.3.890_17.peg

24. Nucleoside-Diphosphate Kinase (ATP:dTDP), EC 2.7.4.6
   ATP + dTDP ⇌ ADP + dTTP  (cytosol)
   Genes: SAG0120_RS0102445 or WP_000438314.1

25. ATP:dUMP Phosphotransferase, EC 3.2.1.18
   ATP + dUMP ⇌ ADP + dUDP  (cytosol)
   Genes: SAG0120_RS0106870 or gmk [WP_000003861.1]

26. adenylate kinase (dUTP)
   AMP + dUTP ⇌ ADP + dUDP  (cytosol)
   Genes: 1154844.3.890_17.peg

27. Nucleoside-Diphosphate Kinase (ATP:dUDP), EC 2.7.4.6
   ATP + dUDP ⇌ ADP + dUTP  (cytosol)
   Genes: SAG0120_RS0102445 or WP_000438314.1

28. Deoxyuridine Phosphorylase, EC 2.4.2.1, 2.4.2.2, 2.4.2.3, 2.4.2.4
   Deoxyuridine + phosphate ⇌ 2-Deoxy-D-ribose 1-phosphate + uracil  (cytosol)
   Genes: (SAG0120_RS0107745 or SAG0120_RS0107755) or (WP_000173383.1 or deoD [WP_000022113.1])

29. Nucleoside-Diphosphate Kinase (ATP:GDP), EC 2.7.4.6
   ATP + GDP ⇌ ADP + GTP  (cytosol)
   Genes: SAG0120_RS0102445 or WP_000438314.1

30. Nucleoside-Diphosphate Kinase (ATP:DIDP), EC 2.7.4.6
   ATP + dIDP ⇌ ADP + dITP(4-)  (cytosol)
   Genes: WP_000438314.1

31. Nucleoside-Diphosphate Kinase (ATP:UDP), EC 2.7.4.6
   ATP + UDP ⇌ ADP + UTP  (cytosol)
   Genes: 1154844.3.477_16.peg

32. CTP Synthase (NH3), EC 6.3.4.2
   ATP + Ammonium + UTP → ADP + CTP + 2 H+ + phosphate  (cytosol)
   Genes: SAG0120_RS0104405 or (WP_000514048.1 or SAG0120_RS0103725)

33. UTPcytidine 5-phosphotransferase, EC 2.7.1.48
   Cytidine + UTP → CMP + H+ + UDP  (cytosol)
   Genes: SAG0120_RS0106005 or udk [WP_001227823.1]

34. ribonucleoside-triphosphate reductase (UTP), EC 1.17.4.2
   Reduced thioredoxin + UTP → dUTP + H2O + Oxidized thioredoxin  (cytosol)
   Genes: SAG0120_RS0100175

35. Uridine triphosphate:AMP phosphotransferase, EC 2.7.4.10
   AMP + UTP ⇌ ADP + UDP  (cytosol)
   Genes: 1154844.3.890_17.peg

36. ATP:nucleoside-phosphate phosphotransferase
   ATP + Nucleoside phosphate ⇌ ADP + Nucleoside diphosphate  (cytosol)
   Genes: SAG0120_RS0106870 or gmk [WP_000003861.1]

37. 5-Nucleotidase (AMP), EC 3.1.3.5
   AMP + H2O → Adenosine + phosphate  (cytosol)
   Genes: SAG0120_RS0109250

38. Adenosine Kinase, EC 2.7.1.20, 2.7.1.74
   Adenosine + ATP → ADP + AMP + H+  (cytosol)
   Genes: SAG0120_RS0110020 or coaE [WP_000930246.1]

39. Purine-Nucleoside Phosphorylase (Adenosine), EC 2.4.2.1
   Adenosine + phosphate ⇌ Adenine + alpha-D-Ribose 1-phosphate  (cytosol)
   Genes: (SAG0120_RS0107745 or SAG0120_RS0107755) or (WP_000173383.1 or deoD [WP_000022113.1])

40. Purine-Nucleoside Phosphorylase (Xanthosine), EC 2.4.2.-, 2.4.2.1
   phosphate + xanthosine ⇌ alpha-D-Ribose 1-phosphate + Xanthine  (cytosol)
   Genes: (SAG0120_RS0107755 or SAG0120_RS0107745) or (WP_000173383.1 or deoD [WP_000022113.1])

41. Ribonucleoside-Diphosphate Reductase (ADP), EC 1.17.4.1
   ADP + Reduced thioredoxin → dADP + H2O + Oxidized thioredoxin  (cytosol)
   Genes: (SAG0120_RS0104340 or SAG0120_RS0106045) and (SAG0120_RS0106040 or SAG0120_RS0104350) and (SAG0120_RS0103920 or SAG0120_RS0104345)

42. adenylate kinase (dATP)
   AMP + dATP ⇌ ADP + dADP  (cytosol)
   Genes: 1154844.3.890_17.peg

43. guanylate kinase (GMPdATP), EC 2.7.4.8
   dATP + GMP ⇌ dADP + GDP  (cytosol)
   Genes: SAG0120_RS0106870 or gmk [WP_000003861.1]

44. Nucleoside-Diphosphate Kinase (ATP:dADP), EC 2.7.4.6
   ATP + dADP ⇌ ADP + dATP  (cytosol)
   Genes: SAG0120_RS0102445 or WP_000438314.1

45. ATP:AMP Phosphotransferase Ec:2.7.4.11
   ATP + dAMP(2-) ⇌ ADP + dADP  (cytosol)
   Genes: SAG0120_RS0104530 or WP_001050421.1

46. Ribonucleoside-Diphosphate Reductase (GDP), EC 1.17.4.1
   GDP + Reduced thioredoxin → dGDP + H2O + Oxidized thioredoxin  (cytosol)
   Genes: (SAG0120_RS0104340 or SAG0120_RS0106045) and (SAG0120_RS0106040 or SAG0120_RS0104350) and (SAG0120_RS0103920 or SAG0120_RS0104345)

47. adenylate kinase (dGTP)
   AMP + dGTP ⇌ ADP + dGDP  (cytosol)
   Genes: 1154844.3.890_17.peg

48. Deoxyguanylate Kinase (dGMP:ATP), EC 2.7.4.12, 2.7.4.13, 2.7.4.8
   ATP + dGMP ⇌ ADP + dGDP  (cytosol)
   Genes: (SAG0120_RS0106870 or gmk [WP_000003861.1]) or (gmk [WP_000003861.1] or SAG0120_RS0106870)

49. Nucleoside-Diphosphate Kinase (ATP:dGDP), EC 2.7.4.6
   ATP + dGDP ⇌ ADP + dGTP  (cytosol)
   Genes: SAG0120_RS0102445 or WP_000438314.1

50. Nucleoside triphosphate tripolyhydrolase, EC 3.1.5.1
   dGTP + H2O → Deoxyguanosine + triphosphate(5-)  (cytosol)
   Genes: SAG0120_RS0106485

51. ATP:Deoxyguanosine 5-Phosphotransferase, EC 2.7.1.113
   ATP + Deoxyguanosine → ADP + dGMP + H+  (cytosol)
   Genes: (SAG0120_RS0102905 and (SAG0120_RS0102905 or WP_000909523.1)) or SAG0120_RS0102905

52. 5-Nucleotidase (dGMP), EC 3.1.3.5, 3.1.3.89
   dGMP + H2O → Deoxyguanosine + phosphate  (cytosol)
   Genes: SAG0120_RS0109250

53. adenylate kinase (Inorganic triphosphate), EC 2.7.4.3
   AMP + triphosphate(5-) ⇌ ADP + Diphosphate  (cytosol)
   Genes: WP_001050421.1 or SAG0120_RS0104530

54. Ribonucleoside-Diphosphate Reductase (UDP), EC 1.17.4.1
   Reduced thioredoxin + UDP → dUDP + H2O + Oxidized thioredoxin  (cytosol)
   Genes: (SAG0120_RS0104350 or SAG0120_RS0106040) and (SAG0120_RS0104345 or SAG0120_RS0103920) and (SAG0120_RS0104340 or SAG0120_RS0106045)

55. ribonucleoside-triphosphate reductase (ATP), EC 1.17.4.2
   ATP + Reduced thioredoxin → dATP + H2O + Oxidized thioredoxin  (cytosol)
   Genes: SAG0120_RS0100175

56. ribonucleoside-triphosphate reductase (GTP), EC 1.17.4.2
   GTP + Reduced thioredoxin → dGTP + H2O + Oxidized thioredoxin  (cytosol)
   Genes: SAG0120_RS0100175

57. Thymidine Kinase (ATP:Thymidine), EC 2.7.1.145, 2.7.1.21
   ATP + Thymidine → ADP + dTMP + H+  (cytosol)
   Genes: QOR44_RS05390 [WP_000068109.1] or SAG0120_RS0108495

58. UMP Kinase, EC 2.7.4.14, 2.7.4.22, 2.7.4.4
   ATP + UMP ⇌ ADP + UDP  (cytosol)
   Genes: (SAG0120_RS0104530 or WP_001050421.1) or (SAG0120_RS0106870 or gmk [WP_000003861.1])

59. Adenylosuccinate Synthase, EC 6.3.4.4
   L-aspartate + GTP + IMP → N6-(1,2-Dicarboxyethyl)-AMP + GDP + 2 H+ + phosphate  (cytosol)
   Genes: 1154844.3.578.peg

60. ITPcytidine 5-phosphotransferase, EC 2.7.4.14
   Cytidine + ITP(3-) → CMP + H+ + IDP(3-)  (cytosol)
   Genes: WP_001084717.1 or SAG0120_RS0109520

61. Nucleoside-Diphosphate Kinase (ATP:IDP), EC 2.7.4.6
   ATP + IDP(3-) ⇌ ADP + ITP(3-)  (cytosol)
   Genes: SAG0120_RS0102445 or WP_000438314.1

62. Deoxyadenosine Deaminase, EC 3.5.4.4
   2-deoxyadenosine + H2O + H+ → Deoxyinosine + Ammonium  (cytosol)
   Genes: SAG0120_RS0100370 or WP_000189641.1

63. Deoxyadenosine Kinase, EC 2.7.1.145, 2.7.1.74, 2.7.1.76
   ATP + 2-deoxyadenosine → ADP + dAMP(2-) + H+  (cytosol)
   Genes: SAG0120_RS0102905 and (SAG0120_RS0102905 or WP_000909523.1)

64. 5-Nucleotidase (dAMP), EC 3.1.3.5, 3.1.3.89
   dAMP(2-) + H2O → 2-deoxyadenosine + phosphate  (cytosol)
   Genes: SAG0120_RS0109250

65. Guanylate Kinase (GMP:ATP), EC 2.7.4.8
   ATP + GMP ⇌ ADP + GDP  (cytosol)
   Genes: (SAG0120_RS0106870 or gmk [WP_000003861.1]) or (gmk [WP_000003861.1] or SAG0120_RS0106870)

66. GMP Reductase, EC 1.7.1.7
   GMP + 2 H+ + NADPH → IMP + NADP+ + Ammonium  (cytosol)
   Genes: 1154844.3.1640.peg

67. IMP Dehydrogenase, EC 1.1.1.205
   H2O + IMP + NAD+ → H+ + NADH + Xanthosine 5-phosphate  (cytosol)
   Genes: 1154844.3.1752_19.peg

68. GMP Synthase, EC 6.3.5.2
   ATP + L-glutamine + H2O + Xanthosine 5-phosphate → AMP + L-glutamate + GMP + 2 H+ + Diphosphate  (cytosol)
   Genes: 1154844.3.1432_17.peg

69. 5-Nucleotidase (GMP), EC 3.1.3.5
   GMP + H2O → Guanosine + phosphate  (cytosol)
   Genes: SAG0120_RS0109250

70. 5-Nucleotidase (XMP), EC 3.1.3.5
   H2O + Xanthosine 5-phosphate → phosphate + xanthosine  (cytosol)
   Genes: SAG0120_RS0109250